SRR9205930.asm1 (Gibbons-Lab/2021_microbiome_course_data): Anaplerotic Reactions
Organism: an organism or community that the file does not name
5 reactions and 5 genes.
The model file names no subsystems; reactions are grouped by the subsystem or pathway that their identifiers have in BiGG, VMH, KEGG or MetaCyc, so a group may be only a fragment of its pathway.

reaction | equation | compartment | EC | gene rule | PMID
ME1: Malic enzyme (NAD) | L-Malate + NAD+ -> CO2 + NADH + Pyruvate | cytosol | 1.1.1.38, 1.1.1.39 | k141_62_99 | -
ME2: Malic enzyme (NADP) | L-Malate + NADP+ -> CO2 + NADPH + Pyruvate | cytosol | 1.1.1.40 | k141_62_99 | -
PPA: Inorganic diphosphatase | H2O + Diphosphate -> H+ + 2 Phosphate | cytosol | 3.6.1.1 | k141_38_46 or k141_41_111 or k141_60_63 | -
PPA2: Inorganic triphosphatase | H2O + Inorganic triphosphate -> H+ + Phosphate + Diphosphate | cytosol | 3.6.1.25 | k141_41_111 | -
PPCK: Phosphoenolpyruvate carboxykinase | ATP + Oxaloacetate -> ADP + CO2 + Phosphoenolpyruvate | cytosol | 4.1.1.49 | k141_52_74 | -